One subsystem of 2702.95 (emmamglass/bacterialvaginosis_interactions), a genome-scale metabolic model of Gardnerella vaginalis: 34 reactions and 6 genes.
The model file names no subsystems; reactions are grouped by the subsystem or pathway that their identifiers have in BiGG, VMH, KEGG or MetaCyc, so a group may be only a fragment of its pathway.
Identifiers like bang:BBAG_0159 are KEGG genes, often of other species, which seem to stand in for this genome's matching genes.

1. 3-Oxo-Dodecanoyl-[Acyl-Carrier Protein] Reductase, EC 1.1.1.100, 2.3.1.85, 2.3.1.86
   D-3-Hydroxydodecanoyl-[acp] + NADP ⇌ 3-oxododecanoyl-acp + NADPH  (cytosol)
   Genes: bang:BBAG_0159

2. 3-oxo-dodecanoyl-[acyl-carrier protein] synthase, EC 2.3.1.179, 2.3.1.180, 2.3.1.41
   Decanoyl-ACP + Malonyl-acyl-carrierprotein- ⇌ CO2 + 3-oxododecanoyl-acp + ACP  (cytosol)
   Genes: bang:BBAG_0159

3. 3-oxoacyl-[acyl-carrier-protein] synthase, EC 2.3.1.179, 2.3.1.180, 2.3.1.41
   Myristoyl-ACP + Malonyl-acyl-carrierprotein- ⇌ 3-oxohexadecanoyl-acp + CO2 + ACP  (cytosol)
   Genes: bang:BBAG_0159

4. (3R)-3-Hydroxypalmitoyl-[acyl-carrier-protein]:NADP+ oxidoreductase, EC 1.1.1.100, 2.3.1.85, 2.3.1.86
   R-3-hydroxypalmitoyl-acyl-carrierprotein- + NADP + 2 H+ ⇌ NADPH + 3-oxohexadecanoyl-acp  (cytosol)
   Genes: bang:BBAG_0159

5. Acetoacetyl-[Acyl-Carrier Protein] Synthase, EC 2.3.1.179, 2.3.1.180, 2.3.1.41
   Acetyl-ACP + Malonyl-acyl-carrierprotein- ⇌ Acetoacetyl-ACP + CO2 + ACP  (cytosol)
   Genes: bang:BBAG_0159

6. (3R)-3-Hydroxybutanoyl-[acyl-carrier protein]:NADP+ oxidoreductase, EC 1.1.1.100, 2.3.1.85, 2.3.1.86
   (R)-3-Hydroxybutanoyl-[acyl-carrier protein] + NADP ⇌ NADPH + Acetoacetyl-ACP  (cytosol)
   Genes: bang:BBAG_0159

7. 3-Oxoacyl-[Acyl-Carrier-Protein] Synthase Homolog, EC 2.3.1.-, 2.3.1.179, 2.3.1.41
   hexadecanoyl-acp + H+ + Malonyl-acyl-carrierprotein- ⇌ 3-Oxostearoyl-[acp] + CO2 + ACP  (cytosol)
   Genes: bang:BBAG_0159

8. Beta-Ketoacyl-Acp Synthetase, EC 2.3.1.179, 2.3.1.180, 2.3.1.41
   Dodecanoyl-ACP + Malonyl-acyl-carrierprotein- ⇌ CO2 + 3-oxotetradecanoyl-acp + ACP  (cytosol)
   Genes: bang:BBAG_0159

9. 3-Oxo-Meristoyl-[Acyl-Carrier Protein] Reductase, EC 1.1.1.100, 2.3.1.85, 2.3.1.86
   HMA + NADP ⇌ 3-oxotetradecanoyl-acp + NADPH  (cytosol)
   Genes: bang:BBAG_0159

10. FabD, EC 2.3.1.39, 2.3.1.85, 2.3.1.86
   Malonyl-CoA + H+ + ACP ⇌ CoA + Malonyl-acyl-carrierprotein-  (cytosol)
   Genes: bang:BBAG_0159

11. 3-oxo-decanoyl-[acyl-carrier protein] synthase, EC 2.3.1.179, 2.3.1.180, 2.3.1.41
   Octanoyl-ACP + Malonyl-acyl-carrierprotein- ⇌ 3-oxodecanoyl-acp + CO2 + ACP  (cytosol)
   Genes: bang:BBAG_0159

12. (3R)-3-Hydroxydecanoyl-[acyl-carrier-protein]:NADP+ oxidoreductase, EC 1.1.1.100, 2.3.1.85, 2.3.1.86
   (R)-3-Hydroxydecanoyl-[acyl-carrier protein] + NADP ⇌ NADPH + H+ + 3-oxodecanoyl-acp  (cytosol)
   Genes: bang:BBAG_0159

13. 3-oxoacyl-[acyl-carrier-protein] synthase III, beta-ketoacyl-ACP synthase III / 3-ketoacyl-acyl carrier protein synthase III (KAS III), EC 2.3.1.179, 2.3.1.180, 2.3.1.38
   Acetyl-CoA + ACP ⇌ CoA + Acetyl-ACP  (cytosol)
   Genes: bang:BBAG_0159

14. 3-oxo-hexanoyl-[acyl-carrier protein] synthase, EC 2.3.1.179, 2.3.1.180, 2.3.1.41
   Butyryl-ACP + Malonyl-acyl-carrierprotein- ⇌ 3-Oxohexanoyl-[acp] + CO2 + ACP  (cytosol)
   Genes: bang:BBAG_0159

15. 3-Hydroxyhexanoyl-[Acyl-Carrier Protein] Reductase, EC 1.1.1.100, 2.3.1.85, 2.3.1.86
   NADP + D-3-Hydroxyhexanoyl-[acp] ⇌ NADPH + 3-Oxohexanoyl-[acp]  (cytosol)
   Genes: bang:BBAG_0159

16. 3-oxo-octanoyl-[acyl-carrier protein] synthase, EC 2.3.1.179, 2.3.1.180, 2.3.1.41
   H+ + Hexanoyl-ACP + Malonyl-acyl-carrierprotein- ⇌ CO2 + 3-oxooctanoyl-acp + ACP  (cytosol)
   Genes: bang:BBAG_0159

17. (3R)-3-Hydroxyoctanoyl-[acyl-carrier-protein]:NADP+ oxidoreductase, EC 1.1.1.100, 2.3.1.85, 2.3.1.86
   (R)-3-Hydroxyoctanoyl-[acyl-carrier protein] + NADP ⇌ 3-oxooctanoyl-acp + NADPH + H+  (cytosol)
   Genes: bang:BBAG_0159

18. Oleoyl-[acyl-carrier-protein] hydrolase, EC 2.3.1.85, 3.1.2.14
   H2O + hexadecanoyl-acp ⇌ Palmitate + ACP  (cytosol)

19. Acyl-Coenzyme A Ligase, EC 6.2.1.3
   CoA + Palmitate + ATP → Palmitoyl-CoA + PPi + AMP + H+  (cytosol)
   Genes: tcu:Tcur_2088 or pdo:PSDT_0775 or sij:SCIP_0629 or btp:D805_1107

20. Trans Dodec-2-Enoyl-[Acp] Reductase, EC 1.3.1.9, 2.3.1.86
   Dodecanoyl-ACP + NAD ⇌ (2E)-Dodecenoyl-[acp] + NADH + 2 H+  (cytosol)
   Genes: bang:BBAG_0159

21. Fatty-Acid Synthase, EC 2.3.1.85, 2.3.1.86, 4.2.1.58
   D-3-Hydroxydodecanoyl-[acp] ⇌ H2O + (2E)-Dodecenoyl-[acp]  (cytosol)
   Genes: bang:BBAG_0159

22. 2enoyl-acp reductase (c10:0), EC 1.3.1.9, 2.3.1.86
   Decanoyl-ACP + NAD ⇌ (2E)-Decenoyl-[acp] + NADH + 2 H+  (cytosol)
   Genes: bang:BBAG_0159

23. Fatty-Acid Synthase, EC 2.3.1.85, 2.3.1.86, 4.2.1.58
   (R)-3-Hydroxydecanoyl-[acyl-carrier protein] ⇌ H2O + H+ + (2E)-Decenoyl-[acp]  (cytosol)
   Genes: bang:BBAG_0159

24. Fatty-Acid Synthase, EC 2.3.1.85, 2.3.1.86, 4.2.1.58
   (R)-3-Hydroxyoctanoyl-[acyl-carrier protein] ⇌ (2E)-Octenoyl-[acp] + H2O  (cytosol)
   Genes: bang:BBAG_0159

25. Trans Oct-2-Enoyl-[Acp] Reductase, EC 1.3.1.9, 2.3.1.86
   Octanoyl-ACP + NAD ⇌ NADH + H+ + (2E)-Octenoyl-[acp]  (cytosol)
   Genes: bang:BBAG_0159

26. Fatty-Acid Synthase, EC 2.3.1.85, 2.3.1.86, 4.2.1.59
   HMA ⇌ (2E)-Tetradecenoyl-[acp] + H2O  (cytosol)
   Genes: bang:BBAG_0159

27. C-acyltransferase(decarboxylating, oxoacyl- and enoyl-reducing), EC 1.3.1.9, 2.3.1.86
   NAD + Myristoyl-ACP ⇌ NADH + 2 H+ + (2E)-Tetradecenoyl-[acp]  (cytosol)
   Genes: bang:BBAG_0159

28. 2enoyl-acp reductase (c16:0), EC 1.3.1.9, 2.3.1.86
   NAD + hexadecanoyl-acp ⇌ (2E)-Hexadecenoyl-[acp] + NADH + H+  (cytosol)
   Genes: bang:BBAG_0159

29. Fatty-Acid Synthase, EC 2.3.1.85, 2.3.1.86, 4.2.1.61
   2 H+ + R-3-hydroxypalmitoyl-acyl-carrierprotein- ⇌ H2O + (2E)-Hexadecenoyl-[acp]  (cytosol)
   Genes: bang:BBAG_0159

30. Trans Hex-2-Enoyl-[Acp]-Reductase, EC 1.3.1.9, 2.3.1.86
   Hexanoyl-ACP + NAD ⇌ (2E)-Hexenoyl-[acp] + NADH + H+  (cytosol)
   Genes: bang:BBAG_0159

31. Fatty-Acid Synthase, EC 2.3.1.85, 2.3.1.86, 4.2.1.58
   D-3-Hydroxyhexanoyl-[acp] ⇌ H2O + (2E)-Hexenoyl-[acp]  (cytosol)
   Genes: bang:BBAG_0159

32. 2enoyl-acp reductase (c4:0), EC 1.3.1.9, 2.3.1.86
   Butyryl-ACP + NAD ⇌ But-2-enoyl-[acyl-carrier protein] + NADH + 2 H+  (cytosol)
   Genes: bang:BBAG_0159

33. Crotonoyl-[Acyl-Carrier-Protein] Hydratase, EC 4.2.1.58
   (R)-3-Hydroxybutanoyl-[acyl-carrier protein] ⇌ H2O + But-2-enoyl-[acyl-carrier protein]  (cytosol)
   Genes: bang:BBAG_0159

34. ACCOACr, EC 6.4.1.2
   ATP + Acetyl-CoA + H2CO3 → ADP + Phosphate + H+ + Malonyl-CoA  (cytosol)
   Genes: bado:BBMN23_0282

Genes: tcu:Tcur_2088, pdo:PSDT_0775, sij:SCIP_0629, btp:D805_1107, bang:BBAG_0159, bado:BBMN23_0282

Subsystem: Fatty acid biosynthesis